GCF_000016525.1-checkpoint (canc1993/cheshire-gapfilling): genome-scale metabolic model of an organism or community that the file does not name
File GCF_000016525.1-checkpoint.xml in the GitHub repository canc1993/cheshire-gapfilling.
Description: This model was built with CarveMe version 1.2.2

The model has 1075 reactions, 773 metabolites and 420 genes. Metabolites by compartment: cytosol 573, extracellular space 109, periplasm 91.
The model file names no subsystems; reactions are grouped by the subsystem or pathway that their identifiers have in BiGG, VMH, KEGG or MetaCyc, so a group may be only a fragment of its pathway.

Subsystems (reactions, genes):
- Exchange and demand reactions: 109, 0
- Cofactor and Prosthetic Group Biosynthesis: 76, 61
- Transport, Inner Membrane: 71, 30
- Transport: 69, 52
- Nucleotide Salvage Pathway: 66, 21
- Cell Envelope Biosynthesis: 47, 25
- Alternate Carbon Metabolism: 42, 24
- Transport, Outer Membrane Porin: 36, 0
- Membrane Lipid Metabolism: 35, 6
- Transport, extracellular: 31, 8
- Arginine and proline metabolism: 28, 18
- Glycerophospholipid metabolism: 24, 0
- Purine and Pyrimidine Biosynthesis: 23, 24
- Tyrosine, Tryptophan, and Phenylalanine Metabolism: 23, 33
- Oxidative Phosphorylation: 23, 15
- Reactions with no subsystem: 22, 14
- Inorganic Ion Transport and Metabolism: 21, 25
- Methionine Metabolism: 19, 10
- Glycolysis / Gluconeogenesis: 15, 12
- Valine, leucine, and isoleucine metabolism: 14, 19
- Citric Acid Cycle: 13, 16
- Amino Acid Metabolism: 12, 8
- Threonine and Lysine Metabolism: 12, 15
- Cysteine Metabolism: 11, 7
- Amino acids and related molecules: 11, 10
- Transport, Outer Membrane: 10, 0
- Histidine metabolism: 10, 13
- Fatty Acid Metabolism: 9, 1
- Nitrogen metabolism: 8, 9
- Aromatic Compound degradation: 8, 3
- Energy Metabolism: 8, 10
- Pyruvate metabolism: 7, 5
- Alanine and Aspartate Metabolism: 6, 10
- Carbohydrates and related molecules: 6, 3
- Sterol Biosynthesis: 6, 1
- Glycine and Serine Metabolism: 5, 4
- Central Metabolism: 5, 7
- Glutamate metabolism: 5, 6
- Vitamins and Cofactor Biosynthesis: 5, 2
- Nucleotides: 4, 1
- Methylglyoxal Metabolism: 4, 2
- Pyrimidine metabolism: 4, 2
- NAD Metabolism: 4, 3
- Lipopolysaccharide Biosynthesis / Recycling: 4, 0
- Sulfur metabolism: 4, 0
- Lipids: 3, 0
- Riboflavin metabolism: 3, 4
- Butanoate metabolism: 3, 2
- Nucleotides and nucleic acids: 3, 4
- Lysine biosynthesis: 3, 1
- Purine metabolism: 3, 1
- Glycerolipid metabolism: 3, 2
- Folate Metabolism: 3, 2
- Valine, leucine and isoleucine degradation: 3, 0
- Fatty acid activation: 3, 1
- Glyoxylate and dicarboxylate metabolism: 3, 3
- Pentose phosphate pathway: 3, 1
- Thiamine metabolism: 2, 2
- Tryptophan metabolism: 2, 3
- Nucleotide Metabolism: 2, 2
- Folate biosynthesis: 2, 0
- Polyprenyl Metabolism: 2, 1
- Fructose and mannose metabolism: 2, 3
- Phosphate and sulfur: 2, 0
- Membrane bioenergetics: 2, 1
- Glyoxylate Metabolism: 2, 2
- Glycine, serine, alanine, and threonine metabolism: 2, 2
- Oxidoreduction of electron transfer metabolites: 2, 2
- Biomass and maintenance functions: 2, 3
- TCA cycle: 2, 6
- Anaplerotic Reactions: 2, 4
- Respiration: 2, 1
- 1 2 Propanediol Catabolism: 1, 0
- Aminosugars metabolism: 1, 1
- Murein Biosynthesis: 1, 1
- Propanoate metabolism: 1, 1
- Coenzymes and prosthetic groups: 1, 1
- IMP Biosynthesis: 1, 1
- Murein Recycling: 1, 0
- Redox Metabolism: 1, 1
- Phenylalanine, tyrosine and tryptophan biosynthesis: 1, 3
- beta-Alanine metabolism: 1, 0
- ATP-driven transport: 1, 2
- Cellulose Metabolism: 1, 0
- Alternate Carbon and Nitrogen source, Amines and Polyamines Metabolism: 1, 0
- Pyrimidine catabolism: 1, 0
- Fatty Acid Degradation: 1, 1
- Methane metabolism: 1, 4
- Wood Ljungadhl Pathway: 1, 2
- Respiratory chain: 1, 2
- Putative Transporters: 1, 0
- Calvin cycle/Pentose phosphate pathway: 1, 0
- Hydrogen production: 1, 2
- Nitrite metabolism: 1, 1
- Citrate cycle (TCA cycle): 1, 1
- Channel-type facilitator: 1, 1
- Inositol phosphate metabolism: 1, 1
- Nitrate Reduction Pathway: 1, 0
- ORN transport: 1, 1
- Photorespiration/Glyoxylate Degredation: 1, 0
- Glycolysis: 1, 3
- Alanine, aspartate and glutamate metabolism: 1, 1
- Lipopolysaccharide biosynthesis: 1, 1
- Aminosugar metabolism: 1, 1
- UREA CYCLE: 1, 1
- Stickland Reaction: 1, 0

Biomass reaction Biomass reaction: 0.000215957 10-Formyltetrahydrofolate + 0.497466 L-Alanine + 0.000215957 S-Adenosyl-L-methionine + 0.286451 L-Arginine + 0.233442 L-Asparagine + 0.233442 L-Aspartate + 52.4155 ATP + 0.00504062 Calcium + 0.00504062 Chloride + 0.000557809 Coenzyme A + 9.68419e-05 Co2+ + 0.129292 CTP + 0.000686609 Cu2+ + 0.0886878 L-Cysteine + 0.0253397 DATP + 0.0261638 DCTP + 0.0261638 DGTP + 0.0253397 DTTP + 0.000215957 Flavin adenine dinucleotide oxidized + 0.00650293 Fe2+ + 0.00756142 Fe3+ + 0.254849 L-Glutamine + 0.254849 L-Glutamate + 0.59329 Glycine + 0.208303 GTP + 47.0666 H2O + 0.0917461 L-Histidine + 0.281354 L-Isoleucine + 0.189029 Potassium + 0.436303 L-Leucine + 0.332324 L-Lysine + 0.148832 L-Methionine + 0.00840103 Magnesium + 0.000215957 5,10-Methylenetetrahydrofolate + 0.000669178 Mn2+ + 9.68419e-05 Menaquinol 8 + 0.00177318 Nicotinamide adenine dinucleotide + 0.000432883 Nicotinamide adenine dinucleotide phosphate + 0.179414 L-Phenylalanine + 0.214074 L-Proline + 0.000215957 Pyridoxal 5'-phosphate + 0.000215957 Riboflavin + 0.208977 L-Serine + 0.004201 Sulfate + 0.000215957 5,6,7,8-Tetrahydrofolate + 0.000215957 Thiamine diphosphate + 0.245675 L-Threonine + 0.0550478 L-Tryptophan + 0.133541 L-Tyrosine + 0.0968419 Undecaprenyl-diphospho-N-acetylmuramoyl-(N-acetylglucosamine)-L-ala-D-glu-meso-2,6-diaminopimeloyl-D-ala-D-ala + 0.139553 UTP + 0.409798 L-Valine + 0.000330231 Zinc => 52.2462 ADP + 52.2462 H+ + 52.242 Phosphate + 0.749462 Diphosphate